One subsystem of Generated by homology with MetaCyc database (JunGeng/Microbiota-D3), a genome-scale metabolic model of Streptococcus thermophilus JIM 8232: 4 reactions and 4 genes.

- 5-phospho-beta-D-ribosylamine + ATP + glycine → N1-(5-phospho-beta-D-ribosyl)glycinamide + ADP + H+ + phosphate in the system. phosphoribosylaminemdashglycine ligase;phosphoribosylglycinamidine synthetase;phosphoribosylglycinamide ligase (EC 6.3.4.13), encoded by purD. Rhea 17453; KEGG R04144.
- N1-(5-phospho-beta-D-ribosyl)glycinamide + FORMYL-THF-GLU-N ⇌ N2-formyl-N1-(5-phospho-beta-D-ribosyl)glycinamide + H+ + H4PteGlun in the system. phosphoribosylglycinamide formyltransferase (EC 2.1.2.2), encoded by purN. Rhea 15056; KEGG R04325.
- 2-(formamido)-N1-(5-phospho-beta-D-ribosyl)acetamidine + ATP → 5-amino-1-(5-phospho-beta-D-ribosyl)imidazole + ADP + H+ + phosphate in the system. phosphoribosylformylglycinamidine cyclo-ligase;phosphoribosylformylglycinamide cyclo-ligase;phosphoribosylaminoimidazole synthetase (EC 6.3.3.1), encoded by WP_011680592.1. Rhea 23033; KEGG R04208.
- 5-phospho-beta-D-ribosylamine + L-glutamate + diphosphate ⇌ L-glutamine + 5-phospho-alpha-D-ribose 1-diphosphate + H2O in the system. amidophosphoribosyltransferase;phosphoribosylpyrophosphate amidotransferase (EC 2.4.2.14), encoded by WP_011680591.1. Rhea 14908; KEGG R01072.

Subsystem: 5-aminoimidazole ribonucleotide biosynthesis I